Nucleotide interconversion in Bacillus thuringiensis serovar andalousiensis BGSC 4AW1
Subsystem of AGORA2 Bacillus thuringiensis serovar andalousiensis BGSC 4AW1, a genome-scale metabolic model of Bacillus thuringiensis serovar andalousiensis BGSC 4AW1, version 2.01. It holds 70 reactions and 46 genes.

reaction | equation | compartment | EC | gene rule | PMID
23PDE2: 2,3-Cyclic UMP 3-nucleotidohydrolase | 2,3-cyclic UMP(1-) + H2O => 3-UMP(2-) + H+ | cytosol | 3.1.4.16 | BTHUR0009_RS20035 or BTHUR0009_RS16700 or BTHUR0009_RS11640 | -
23PDE4: 2,3-Cyclic CMP 3-nucleotidohydrolase | 2,3-Cyclic CMP + H2O => 3-cmp + H+ | cytosol | 3.1.4.16 | BTHUR0009_RS20035 or BTHUR0009_RS16700 or BTHUR0009_RS11640 | -
23PDE7: 2,3-Cyclic AMP 3-nucleotidohydrolase | 2,3-Cyclic AMP + H2O => 3-AMP(2-) + H+ | cytosol | 3.1.4.16 | BTHUR0009_RS20035 or BTHUR0009_RS11640 or BTHUR0009_RS16700 | -
23PDE9: 2,3-Cyclic GMP 3-nucleotidohydrolase | 2,3-Cyclic GMP + H2O => 3-GMP + H+ | cytosol | 3.1.4.16 | BTHUR0009_RS20035 or BTHUR0009_RS11640 or BTHUR0009_RS16700 | -
ADK1: Adenylate Kinase | AMP + ATP <=> 2 ADP | cytosol | 2.7.4.3 | 527032.3.3293_17.peg | -
ADK2: adenylate kinase (Inorganic triphosphate) | AMP + triphosphate(5-) <=> ADP + Diphosphate | cytosol | 2.7.4.3 | BTHUR0009_RS00665 | -
ADK3: Adentylate Kinase (GTP) | AMP + GTP <=> ADP + GDP | cytosol | 2.7.4.10, 2.7.4.4 | 527032.3.3293_17.peg | -
ADNCYC: Adenylate Cyclase | ATP => 3,5-cyclic AMP(1-) + Diphosphate | cytosol | 4.6.1.1 | (BTHUR0009_RS05605 or BTHUR0009_RS30640) or (BTHUR0009_RS30640 or BTHUR0009_RS05605) | -
ADPRDP: ADPribose Diphosphatase | ADPribose + H2O => AMP + 2 H+ + alpha-D-Ribose 5-phosphate | cytosol | 3.6.1.13 | BTHUR0009_RS20175 | -
BPNT: 3, 5-Bisphosphate Nucleotidase | H2O + adenosine 3,5-bismonophosphate(4-) => AMP + phosphate | cytosol | 3.1.3.7, 3.1.3.97 | - | -
CYTDK1: ATPcytidine 5-Phosphotransferase | ATP + Cytidine => ADP + CMP + H+ | cytosol | 2.7.1.213, 2.7.1.48 | BTHUR0009_RS21325 or (BTHUR0009_RS13585 or BTHUR0009_RS13910) | -
CYTDK2: cytidine kinase (GTP) | Cytidine + GTP => CMP + GDP + H+ | cytosol | 2.7.1.213, 2.7.1.48 | BTHUR0009_RS21325 or (BTHUR0009_RS13585 or BTHUR0009_RS13910) | -
CYTK1: Cytidylate Kinase (CMP) | ATP + CMP <=> ADP + CDP | cytosol | 2.7.4.14, 2.7.4.25 | BTHUR0009_RS07060 | -
ADK5: adenylate kinase (CTP) | AMP + CTP <=> ADP + CDP | cytosol | - | 527032.3.3293_17.peg | -
NDPK3: Nucleoside-Diphosphate Kinase (ATP:CDP) | ATP + CDP <=> ADP + CTP | cytosol | 2.7.4.6 | BTHUR0009_RS07545 | -
RNTR3: ribonucleoside-triphosphate reductase (CTP) | CTP + Reduced thioredoxin => dCTP + H2O + Oxidized thioredoxin | cytosol | 1.17.4.2 | BTHUR0009_RS17140 | -
ADK8: adenylate kinase (dCTP) | AMP + dCTP <=> ADP + dCDP | cytosol | - | 527032.3.3293_17.peg | -
CYTK2: Cytidylate Kinase (dCMP) | ATP + dCMP <=> ADP + dCDP | cytosol | 2.7.4.13, 2.7.4.14, 2.7.4.25 | BTHUR0009_RS07060 | -
NDPK7: Nucleoside-Diphosphate Kinase (ATP:dCDP) | ATP + dCDP <=> ADP + dCTP | cytosol | 2.7.4.6 | BTHUR0009_RS07545 | -
RNDR3: Ribonucleoside-Diphosphate Reductase (CDP) | CDP + Reduced thioredoxin => dCDP + H2O + Oxidized thioredoxin | cytosol | 1.17.4.1 | (BTHUR0009_RS06385 or BTHUR0009_RS06390) and BTHUR0009_RS06395 and BTHUR0009_RS06380 | -
DURIK1: Deoxyuridine Kinase (ATP:Deoxyuridine) | ATP + Deoxyuridine => ADP + dUMP + H+ | cytosol | 2.7.1.145, 2.7.1.21 | BTHUR0009_RS25840 | -
TMDS: Thymidylate Synthase | dUMP + 5,10-Methylenetetrahydrofolate => 7,8-Dihydrofolate + dTMP | cytosol | 2.1.1.45 | 527032.3.3417_20.peg | -
DTMPK: DTMP Kinase | ATP + dTMP => ADP + dTDP | cytosol | 2.7.4.12, 2.7.4.13, 2.7.4.9 | BTHUR0009_RS00150 | -
ADK10: adenylate kinase (dTTP) | AMP + dTTP <=> ADP + dTDP | cytosol | - | 527032.3.3293_17.peg | -
NDPK4: Nucleoside-Diphosphate Kinase (ATP:dTDP) | ATP + dTDP <=> ADP + dTTP | cytosol | 2.7.4.6 | BTHUR0009_RS07545 | -
DURIPP: Deoxyuridine Phosphorylase | Deoxyuridine + phosphate <=> 2-Deoxy-D-ribose 1-phosphate + uracil | cytosol | 2.4.2.1, 2.4.2.2, 2.4.2.3, 2.4.2.4 | (BTHUR0009_RS20215 or BTHUR0009_RS23945 or BTHUR0009_RS07235) or (BTHUR0009_RS09125 or BTHUR0009_RS20220) | -
INSH: Inosine hydrolase | H2O + Inosine => Hypoxanthine + D-ribose | cytosol | 3.2.2.8 | BTHUR0009_RS29720 or BTHUR0009_RS17395 or BTHUR0009_RS11435 or BTHUR0009_RS24875 or BTHUR0009_RS14445 | -
NDPK1: Nucleoside-Diphosphate Kinase (ATP:GDP) | ATP + GDP <=> ADP + GTP | cytosol | 2.7.4.6 | BTHUR0009_RS07545 | -
NDPK2: Nucleoside-Diphosphate Kinase (ATP:UDP) | ATP + UDP <=> ADP + UTP | cytosol | 2.7.4.6 | 527032.3.2715_16.peg | -
CTPS1: CTP Synthase (NH3) | ATP + Ammonium + UTP => ADP + CTP + 2 H+ + phosphate | cytosol | 6.3.4.2 | BTHUR0009_RS25880 | -
CYTDK4: UTPcytidine 5-phosphotransferase | Cytidine + UTP => CMP + H+ + UDP | cytosol | 2.7.1.48 | BTHUR0009_RS21325 or (BTHUR0009_RS13585 or BTHUR0009_RS13910) | -
RNTR4: ribonucleoside-triphosphate reductase (UTP) | Reduced thioredoxin + UTP => dUTP + H2O + Oxidized thioredoxin | cytosol | 1.17.4.2 | BTHUR0009_RS17140 | -
ADK11: adenylate kinase (dUTP) | AMP + dUTP <=> ADP + dUDP | cytosol | - | 527032.3.3293_17.peg | -
NDPK6: Nucleoside-Diphosphate Kinase (ATP:dUDP) | ATP + dUDP <=> ADP + dUTP | cytosol | 2.7.4.6 | BTHUR0009_RS07545 | -
UTPATPT: Uridine triphosphate:AMP phosphotransferase | AMP + UTP <=> ADP + UDP | cytosol | 2.7.4.10 | 527032.3.3293_17.peg | -
NTD7: 5-Nucleotidase (AMP) | AMP + H2O => Adenosine + phosphate | cytosol | 3.1.3.5 | BTHUR0009_RS20145 or BTHUR0009_RS14770 | -
PUNP1: Purine-Nucleoside Phosphorylase (Adenosine) | Adenosine + phosphate <=> Adenine + alpha-D-Ribose 1-phosphate | cytosol | 2.4.2.1 | BTHUR0009_RS20215 or BTHUR0009_RS23945 or BTHUR0009_RS07235 | -
ADD: adenine deaminase | Adenine + H2O + H+ => Hypoxanthine + Ammonium | cytosol | 3.5.4.2 | BTHUR0009_RS13805 | -
PUNP7: Purine-Nucleoside Phosphorylase (Xanthosine) | phosphate + xanthosine <=> alpha-D-Ribose 1-phosphate + Xanthine | cytosol | 2.4.2.-, 2.4.2.1 | BTHUR0009_RS07235 or BTHUR0009_RS20215 or BTHUR0009_RS23945 | -
RNDR1: Ribonucleoside-Diphosphate Reductase (ADP) | ADP + Reduced thioredoxin => dADP + H2O + Oxidized thioredoxin | cytosol | 1.17.4.1 | BTHUR0009_RS06380 and (BTHUR0009_RS06385 or BTHUR0009_RS06390) and BTHUR0009_RS06395 | -
ADK7: adenylate kinase (dATP) | AMP + dATP <=> ADP + dADP | cytosol | - | 527032.3.3293_17.peg | -
GK2: guanylate kinase (GMPdATP) | dATP + GMP <=> dADP + GDP | cytosol | 2.7.4.8 | BTHUR0009_RS18260 | -
NDPK8: Nucleoside-Diphosphate Kinase (ATP:dADP) | ATP + dADP <=> ADP + dATP | cytosol | 2.7.4.6 | BTHUR0009_RS07545 | -
r0345: ATP:AMP Phosphotransferase Ec:2.7.4.11 | ATP + dAMP(2-) <=> ADP + dADP | cytosol | 2.7.4.11 | BTHUR0009_RS00665 | -
RNDR2: Ribonucleoside-Diphosphate Reductase (GDP) | GDP + Reduced thioredoxin => dGDP + H2O + Oxidized thioredoxin | cytosol | 1.17.4.1 | BTHUR0009_RS06380 and BTHUR0009_RS06395 and (BTHUR0009_RS06385 or BTHUR0009_RS06390) | -
ADK9: adenylate kinase (dGTP) | AMP + dGTP <=> ADP + dGDP | cytosol | - | 527032.3.3293_17.peg | -
DGK1: Deoxyguanylate Kinase (dGMP:ATP) | ATP + dGMP <=> ADP + dGDP | cytosol | 2.7.4.12, 2.7.4.13, 2.7.4.8 | BTHUR0009_RS18260 | -
NDPK5: Nucleoside-Diphosphate Kinase (ATP:dGDP) | ATP + dGDP <=> ADP + dGTP | cytosol | 2.7.4.6 | BTHUR0009_RS07545 | -
RNDR4: Ribonucleoside-Diphosphate Reductase (UDP) | Reduced thioredoxin + UDP => dUDP + H2O + Oxidized thioredoxin | cytosol | 1.17.4.1 | BTHUR0009_RS06380 and (BTHUR0009_RS06390 or BTHUR0009_RS06385) and BTHUR0009_RS06395 | -
RNTR1: ribonucleoside-triphosphate reductase (ATP) | ATP + Reduced thioredoxin => dATP + H2O + Oxidized thioredoxin | cytosol | 1.17.4.2 | BTHUR0009_RS17140 | -
RNTR2: ribonucleoside-triphosphate reductase (GTP) | GTP + Reduced thioredoxin => dGTP + H2O + Oxidized thioredoxin | cytosol | 1.17.4.2 | BTHUR0009_RS17140 | -
SADT: Sulfate Adenylyltransferase | ATP + H+ + sulfate => 5-adenylyl sulfate(2-) + Diphosphate | cytosol | 2.7.7.4 | 527032.3.1932_13.peg or 527032.3.1934_4.peg | -
ADSK: Adenylyl-Sulfate Kinase | 5-adenylyl sulfate(2-) + ATP => ADP + H+ + Phosphoadenosine phosphosulfate | cytosol | 2.7.1.25 | 527032.3.2565.peg | -
TMDK1: Thymidine Kinase (ATP:Thymidine) | ATP + Thymidine => ADP + dTMP + H+ | cytosol | 2.7.1.145, 2.7.1.21 | BTHUR0009_RS25840 | -
URIDK1: uridylate kinase (UMP) | ATP + UMP => ADP + UDP | cytosol | 2.7.4.22 | - | -
ADSS: Adenylosuccinate Synthase | L-aspartate + GTP + IMP => N6-(1,2-Dicarboxyethyl)-AMP + GDP + 2 H+ + phosphate | cytosol | 6.3.4.4 | 527032.3.1049.peg | -
CYTDK3: ITPcytidine 5-phosphotransferase | Cytidine + ITP(3-) => CMP + H+ + IDP(3-) | cytosol | 2.7.4.14 | BTHUR0009_RS07060 | -
NDPK9: Nucleoside-Diphosphate Kinase (ATP:IDP) | ATP + IDP(3-) <=> ADP + ITP(3-) | cytosol | 2.7.4.6 | BTHUR0009_RS07545 | -
DADNK: Deoxyadenosine Kinase | ATP + 2-deoxyadenosine => ADP + dAMP(2-) + H+ | cytosol | 2.7.1.145, 2.7.1.74, 2.7.1.76 | (BTHUR0009_RS00090 or BTHUR0009_RS00095) and (BTHUR0009_RS00090 or BTHUR0009_RS00095) | -
NTD6: 5-Nucleotidase (dAMP) | dAMP(2-) + H2O => 2-deoxyadenosine + phosphate | cytosol | 3.1.3.5, 3.1.3.89 | BTHUR0009_RS20145 or BTHUR0009_RS14770 | -
GK1: Guanylate Kinase (GMP:ATP) | ATP + GMP <=> ADP + GDP | cytosol | 2.7.4.8 | BTHUR0009_RS18260 | -
GMPR: GMP Reductase | GMP + 2 H+ + NADPH => IMP + NADP+ + Ammonium | cytosol | 1.7.1.7 | 527032.3.1038.peg | -
IMPD: IMP Dehydrogenase | H2O + IMP + NAD+ => H+ + NADH + Xanthosine 5-phosphate | cytosol | 1.1.1.205 | 527032.3.981_19.peg | -
GMPS2: GMP Synthase | ATP + L-glutamine + H2O + Xanthosine 5-phosphate => AMP + L-glutamate + GMP + 2 H+ + Diphosphate | cytosol | 6.3.5.2 | 527032.3.2468_17.peg | -
NTD9: 5-Nucleotidase (GMP) | GMP + H2O => Guanosine + phosphate | cytosol | 3.1.3.5 | BTHUR0009_RS14770 or BTHUR0009_RS20145 | -
GNNUC: Guanosine ribohydrolase | Guanosine + H2O => Guanine + D-ribose | cytosol | 3.2.2.1 | BTHUR0009_RS14445 or BTHUR0009_RS24875 or BTHUR0009_RS11435 or BTHUR0009_RS29720 or BTHUR0009_RS17395 | -
NTD10: 5-Nucleotidase (XMP) | H2O + Xanthosine 5-phosphate => phosphate + xanthosine | cytosol | 3.1.3.5 | BTHUR0009_RS14770 or BTHUR0009_RS20145 | -
XTSNH: Xanthosine hydrolase | H2O + xanthosine => D-ribose + Xanthine | cytosol | 3.2.2.8 | BTHUR0009_RS17395 or BTHUR0009_RS29720 or BTHUR0009_RS11435 or BTHUR0009_RS24875 or BTHUR0009_RS14445 | -
NTD8: 5-Nucleotidase (dGMP) | dGMP + H2O => Deoxyguanosine + phosphate | cytosol | 3.1.3.5, 3.1.3.89 | BTHUR0009_RS20145 or BTHUR0009_RS14770 | -
r0456: ATP:Deoxyguanosine 5-Phosphotransferase | ATP + Deoxyguanosine => ADP + dGMP + H+ | cytosol | 2.7.1.113 | (BTHUR0009_RS00090 or BTHUR0009_RS00095) and (BTHUR0009_RS00090 or BTHUR0009_RS00095) | -